Arginine and proline metabolism in Acinetobacter baumannii AB405E4
Subsystem of AGORA2 Acinetobacter baumannii AB405E4, a genome-scale metabolic model of Acinetobacter baumannii AB405E4, version 2.01. It holds 26 reactions and 31 genes.

1. trans-4-Hydroxy-L-proline 2-epimerase (4HPROI), EC 5.1.1.8
   trans-4-hydroxy-L-proline <-> cis-4-Hydroxy-D-proline  (cytosol)
   Genes: B822_RS0113585

2. cis-4-Hydroxy-D-proline:oxygen oxidoreductase (deaminating) (4HPROOX), EC 1.4.3.3
   cis-4-Hydroxy-D-proline + O2 -> 1-Pyrroline-4-hydroxy-2-carboxylate + Hydrogen peroxide + H+  (cytosol)
   Genes: B822_RS0113580

3. 1-Pyrroline-4-hydroxy-2-carboxylate aminohydrolase (decyclizing) (1P4H2CBXLAH), EC 3.5.4.22
   1-Pyrroline-4-hydroxy-2-carboxylate + H2O + H+ <-> 2,5-Dioxopentanoate + Ammonium  (cytosol)
   Genes: B822_RS0113600

4. 5-deoxyadenosine nuclosidase (5DOAN)
   5-Deoxyadenosine + H2O -> 5-deoxyribose + Adenine  (cytosol)

5. acetylglutamate kinase (ACGK), EC 2.7.2.8
   N-acetyl-L-glutamate(2-) + ATP -> N-acetyl-L-gamma-glutamyl phosphate(3-) + ADP  (cytosol)
   Genes: 1222033.3.1971_19_1.peg

6. acetylornithine transaminase (ACOTA), EC 2.6.1.11
   N(2)-acetyl-L-ornithine + 2-Oxoglutarate <-> 2-acetamido-5-oxopentanoate + L-glutamate  (cytosol)
   Genes: 1222033.3.2967_7.peg

7. glutamate 5-kinase (GLU5K), EC 2.7.2.11
   ATP + L-glutamate -> ADP + L-Glutamate 5-phosphate  (cytosol)
   Genes: 1222033.3.206.peg

8. Glutamate-5-semialdehyde dehydrogenase, reversible (G5SDr), EC 1.2.1.41
   L-Glutamate 5-phosphate + H+ + NADPH <-> L-Glutamate 5-semialdehyde + NADP+ + phosphate  (cytosol)
   Genes: 1222033.3.44.peg

9. Adenosylmethionine Decarboxylase (ADMDC), EC 4.1.1.50
   S-Adenosyl-L-methionine + H+ -> S-Adenosylmethioninamine + CO2  (cytosol)

10. allophanate hydrolase (ALPHNH), EC 3.5.1.54
   Allophanate + H2O + 3 H+ -> 2 CO2 + 2 Ammonium  (cytosol)
   Genes: B822_RS0114165 and B822_RS0114165

11. Arginine deiminase (ARGDA), EC 3.5.3.6
   L-arginine + H2O -> L-citrulline + Ammonium  (cytosol)

12. Arginine succinyltransferase (AST), EC 2.3.1.109
   L-arginine + Succinyl-CoA -> CoA + H+ + N2-Succinyl-L-arginine  (cytosol)
   Genes: B822_RS0105060

13. Succinylarginine dihydrolase (SADH), EC 2.6.1.69
   2 H2O + 2 H+ + N2-Succinyl-L-arginine -> CO2 + 2 Ammonium + N2-Succinyl-L-ornithine  (cytosol)
   Genes: B822_RS0105050

14. Succinylornithine transaminase (SOTA), EC 2.6.1.81
   2-Oxoglutarate + N2-Succinyl-L-ornithine -> L-glutamate + N2-Succinyl-L-glutamate 5-semialdehyde  (cytosol)
   Genes: B822_RS0115770 or B822_RS0105065

15. Succinylglutamic semialdehyde dehydrogenase (SGSAD), EC 1.2.1.71
   H2O + NAD+ + N2-Succinyl-L-glutamate 5-semialdehyde -> 2 H+ + NADH + N2-Succinyl-L-glutamate  (cytosol)
   Genes: B822_RS0105055

16. Succinylglutamate desuccinylase (SGDS), EC 3.5.1.96
   H2O + N2-Succinyl-L-glutamate -> L-glutamate + Succinate  (cytosol)
   Genes: B822_RS0105045

17. Carbamate kinase (CBMKr), EC 2.7.2.2
   ATP + CO2 + Ammonium <-> ADP + Carbamoyl phosphate + 2 H+  (cytosol)

18. L-Erythro-4-Hydroxyglutamate:2-Oxoglutarate Aminotransferase (EHGLAT), EC 2.6.1.1
   2-Oxoglutarate + erythro-4-hydroxy-L-glutamate(1-) -> 4-hydroxy-2-oxoglutarate(2-) + L-glutamate  (cytosol)
   Genes: B822_RS0101095 or B822_RS0103635 or B822_RS0106400 or B822_RS0103890 or B822_RS0110545

19. 2-dehydro-3-deoxy-phosphogluconate aldolase (DDPGA), EC 4.1.2.14
   4-hydroxy-2-oxoglutarate(2-) <-> glyoxylate + Pyruvate  (cytosol)
   Genes: B822_RS0100240 and B822_RS0100240

20. methylthioadenosine nucleosidase (MTAN), EC 3.2.2.16
   5-Methylthioadenosine + H2O -> 5-Methylthio-D-ribose + Adenine  (cytosol)
   Genes: B822_RS0111725 and B822_RS0111725

21. ornithine transaminase (ORNTA), EC 2.6.1.13
   2-Oxoglutarate + Ornithine -> L-Glutamate 5-semialdehyde + L-glutamate  (cytosol)

22. L-ProlineNADP+ 5-oxidoreductase (P5CRyr), EC 1.5.1.2
   NADP+ + L-proline <-> 1-Pyrroline-5-carboxylate + 2 H+ + NADPH  (cytosol)
   Genes: B822_RS0117915 or B822_RS0105760

23. L-ProlineNAD+ 5-Oxidoreductase (PRO1x), EC 1.5.1.2, 1.5.99.8
   NAD+ + L-proline -> 1-Pyrroline-5-carboxylate + 2 H+ + NADH  (cytosol)
   Genes: B822_RS0117915 or B822_RS0105760

24. Proline Dehydrogenase (PROD2), EC 1.5.-.-, 1.5.99.8
   FAD + L-proline -> 1-Pyrroline-5-carboxylate + FADH2 + H+  (cytosol)
   Genes: B822_RS0116900

25. Proline dehydrogenase (trans-4-Hydroxy-L-proline) (PROD3), EC 1.5.99.8
   trans-4-hydroxy-L-proline + FAD <-> L-1-Pyrroline-3-hydroxy-5-carboxylate + FADH2 + H+  (cytosol)
   Genes: B822_RS0116900

26. urease (UREA), EC 3.5.1.5
   H2O + 2 H+ + Urea -> CO2 + 2 Ammonium  (cytosol)
   Genes: (B822_RS0115135 and B822_RS0115120 and B822_RS0115130) or (B822_RS0115110 and B822_RS0115140 and B822_RS0115105 and B822_RS0115115)